888746.3 (emmamglass/ProbioticsAndWomensHealth): Propanoate metabolism
Organism: Streptococcus peroris ATCC 700780
4 reactions and 5 genes.
The model file names no subsystems; reactions are grouped by the subsystem or pathway that their identifiers have in BiGG, VMH, KEGG or MetaCyc, so a group may be only a fragment of its pathway.
Gene identifiers with a prefix, such as stv:V470_03880, appear to be sequence matches in KEGG and can belong to other species.

reaction | equation | compartment | EC | gene rule | PMID
2-Hydroxybutyrate:NAD+ oxidoreductase | 2-Hydroxybutyrate + NAD ⇌ 2-Oxobutyrate + NADH + H+ | cytosol | 1.1.1.27 | stv:V470_03880 | -
2-Oxobutanoate formate lyase | CoA + 2-Oxobutyrate ⇌ Formate + Propionyl-CoA | cytosol | 2.3.1.-, 2.3.1.54 | scp:HMPREF0833_11223 | -
PTAALT-RXN | Propionyl-CoA + Phosphate ⇌ Propionyl phosphate + CoA | cytosol | 2.3.1.-, 2.3.1.222, 2.3.1.8 | sor:SOR_0946 | -
ATP:propanoate phosphotransferase | Propionate + ATP ⇌ ADP + Propionyl phosphate | cytosol | 2.7.2.1, 2.7.2.15 | sor:SOR_0178 or achr:C2U31_11105 | -